Carbon metabolism - Paenibacillus durus
KEGG pathway pdu01200
Organism: Paenibacillus durus (Prokaryotes > Bacteria > Bacilli > Paenibacillus)
Genes are placed on KEGG's reference pathway by orthology. The organism may not use every step.
Class: Pathway map

Carbon metabolism is the most basic aspect of life. This map presents an overall view of central carbon metabolism, where the number of carbons is shown for each compound denoted by a circle, excluding a cofactor (CoA, CoM, THF, or THMPT) that is replaced by an asterisk. The map contains carbon utilization pathways of glycolysis (map00010), pentose phosphate pathway (map00030), and citrate cycle (map00020), and six known carbon fixation pathways (map00710 and map00720) as well as some pathways of methane metabolism (map00680). The six carbon fixation pathways are: (1) reductive pentose phosphate cycle (Calvin cycle) in plants and cyanobacteria that perform oxygenic photosynthesis, (2) reductive citrate cycle in photosynthetic green sulfur bacteria and some chemolithoautotrophs, (3) 3-hydroxypropionate bi-cycle in photosynthetic green nonsulfur bacteria, two variants of 4-hydroxybutyrate pathways in Crenarchaeota called (4) hydroxypropionate-hydroxybutyrate cycle and (5) dicarboxylate-hydroxybutyrate cycle, and (6) reductive acetyl-CoA pathway in methanogenic bacteria.

## Pentose phosphate pathway (Pentose phosphate cycle) (module M00004, complete in this genome)
(1) beta-D-Glucose 6-phosphate => D-Glucono-1,5-lactone 6-phosphate. beta-D-Glucose 6-phosphate + NADP+ <=> D-Glucono-1,5-lactone 6-phosphate + NADPH + H+ (R02736, EC 1.1.1.363, 1.1.1.49). Catalysed by glucose-6-phosphate 1-dehydrogenase: PDUR_22960. Alternatively: beta-D-Glucose 6-phosphate + NAD+ <=> D-Glucono-1,5-lactone 6-phosphate + NADH + H+ (R10907, EC 1.1.1.363). Catalysed by glucose-6-phosphate 1-dehydrogenase: PDUR_22960.
(2) D-Glucono-1,5-lactone 6-phosphate => 6-Phospho-D-gluconate. D-Glucono-1,5-lactone 6-phosphate + H2O <=> 6-Phospho-D-gluconate (R02035, EC 3.1.1.31). Catalysed by 6-phosphogluconolactonase: PDUR_01985, PDUR_12915.
(3) 6-Phospho-D-gluconate => D-Ribulose 5-phosphate. 6-Phospho-D-gluconate + NADP+ <=> D-Ribulose 5-phosphate + CO2 + NADPH + H+ (R01528, EC 1.1.1.44). Catalysed by 6-phosphogluconate dehydrogenase: PDUR_00780, PDUR_12495. Alternatively: 6-Phospho-D-gluconate + NAD+ <=> D-Ribulose 5-phosphate + CO2 + NADH + H+ (R10221, EC 1.1.1.343). Catalysed by 6-phosphogluconate dehydrogenase: PDUR_00780, PDUR_12495.
(4) D-Ribulose 5-phosphate <=> D-Xylulose 5-phosphate (R01529, EC 5.1.3.1). Catalysed by ribulose-phosphate 3-epimerase: PDUR_12790.
(5) From the product of step 3: D-Ribulose 5-phosphate <=> D-Ribose 5-phosphate. D-Ribose 5-phosphate <=> D-Ribulose 5-phosphate (R01056, EC 5.3.1.6). Catalysed by ribose 5-phosphate isomerase A: PDUR_12965, PDUR_16885; ribose 5-phosphate isomerase B: PDUR_06935.
(6) D-Ribose 5-phosphate + D-Xylulose 5-phosphate <=> Sedoheptulose 7-phosphate + D-Glyceraldehyde 3-phosphate. Sedoheptulose 7-phosphate + D-Glyceraldehyde 3-phosphate <=> D-Ribose 5-phosphate + D-Xylulose 5-phosphate (R01641, EC 2.2.1.1). Catalysed by transketolase: PDUR_07325.
(7) Sedoheptulose 7-phosphate + D-Glyceraldehyde 3-phosphate <=> D-Erythrose 4-phosphate + D-Fructose 6-phosphate (R08575, EC 2.2.1.2). Catalysed by transaldolase: PDUR_12945.
(8) D-Erythrose 4-phosphate + D-Xylulose 5-phosphate <=> D-Fructose 6-phosphate + D-Glyceraldehyde 3-phosphate. D-Fructose 6-phosphate + D-Glyceraldehyde 3-phosphate <=> D-Erythrose 4-phosphate + D-Xylulose 5-phosphate (R01067, EC 2.2.1.1). Catalysed by transketolase: PDUR_07325.
(9) D-Fructose 6-phosphate <=> alpha-D-Glucose 6-phosphate. alpha-D-Glucose 6-phosphate <=> D-Fructose 6-phosphate (R13199, EC 5.3.1.9). Catalysed by glucose-6-phosphate isomerase: PDUR_07350.
(10) alpha-D-Glucose 6-phosphate <=> beta-D-Glucose 6-phosphate (R02739, EC 5.3.1.9). Catalysed by glucose-6-phosphate isomerase: PDUR_07350.

## Glycolysis (Embden-Meyerhof pathway), glucose => pyruvate (module M00001, complete in this genome)
(1) alpha-D-Glucose => alpha-D-Glucose 6-phosphate. ATP + alpha-D-Glucose <=> ADP + alpha-D-Glucose 6-phosphate (R01786, EC 2.7.1.2). Catalysed by glucokinase: PDUR_00865.
(2) alpha-D-Glucose 6-phosphate <=> D-Fructose 6-phosphate. Reaction R13199 (PDUR_07350), as in step 9 of module M00004.
(3) D-Fructose 6-phosphate => D-Fructose 1,6-bisphosphate. ATP + D-Fructose 6-phosphate <=> ADP + D-Fructose 1,6-bisphosphate (R00756, EC 2.7.1.11). Catalysed by 6-phosphofructokinase 1: PDUR_11035; 6-phosphofructokinase 2: PDUR_10475.
(4) D-Fructose 1,6-bisphosphate <=> Glycerone phosphate + D-Glyceraldehyde 3-phosphate (R01068, EC 4.1.2.13). Catalysed by fructose-bisphosphate aldolase, class II: PDUR_00610.
(5) Glycerone phosphate <=> D-Glyceraldehyde 3-phosphate. D-Glyceraldehyde 3-phosphate <=> Glycerone phosphate (R01015, EC 5.3.1.1). Catalysed by triosephosphate isomerase (TIM): tpiA (PDUR_00930).
(6) D-Glyceraldehyde 3-phosphate <=> 3-Phospho-D-glyceroyl phosphate. D-Glyceraldehyde 3-phosphate + Orthophosphate + NAD+ <=> 3-Phospho-D-glyceroyl phosphate + NADH + H+ (R01061, EC 1.2.1.12). Catalysed by glyceraldehyde 3-phosphate dehydrogenase (phosphorylating): PDUR_00920.
(7) 3-Phospho-D-glyceroyl phosphate <=> 3-Phospho-D-glycerate. ATP + 3-Phospho-D-glycerate <=> ADP + 3-Phospho-D-glyceroyl phosphate (R01512, EC 2.7.2.3). Catalysed by phosphoglycerate kinase: pgk (PDUR_00925).
(8) 3-Phospho-D-glycerate <=> 2-Phospho-D-glycerate. 2-Phospho-D-glycerate <=> 3-Phospho-D-glycerate (R01518, EC 5.4.2.11, 5.4.2.12). Catalysed by 2,3-bisphosphoglycerate-dependent phosphoglycerate mutase: PDUR_06755, gpmA (PDUR_21645); 2,3-bisphosphoglycerate-independent phosphoglycerate mutase: PDUR_00935.
(9) 2-Phospho-D-glycerate <=> Phosphoenolpyruvate. 2-Phospho-D-glycerate <=> Phosphoenolpyruvate + H2O (R00658, EC 4.2.1.11). Catalysed by enolase 1/2/3: eno (PDUR_00940).
(10) Phosphoenolpyruvate => Pyruvate. ATP + Pyruvate <=> ADP + Phosphoenolpyruvate (R00200, EC 2.7.1.40). Catalysed by pyruvate kinase: PDUR_09810.

## Citrate cycle (TCA cycle, Krebs cycle) (module M00009, complete in this genome)
(1) Acetyl-CoA + Oxaloacetate <=> Citrate. Citrate + CoA <=> Acetyl-CoA + H2O + Oxaloacetate (R00351, EC 2.3.3.1, 2.3.3.5). Catalysed by citrate synthase: PDUR_09830.
(2) Citrate => Isocitrate. Citrate <=> cis-Aconitate + H2O (R01325, EC 4.2.1.3). Catalysed by aconitate hydratase: PDUR_03290. Then: Isocitrate <=> cis-Aconitate + H2O (R01900, EC 4.2.1.3). Catalysed by aconitate hydratase: PDUR_03290. Alternatively: Citrate <=> Isocitrate (R01324, EC 4.2.1.3). Catalysed by aconitate hydratase: PDUR_03290.
(3) Isocitrate => 2-Oxoglutarate. Isocitrate + NADP+ <=> Oxalosuccinate + NADPH + H+ (R01899, EC 1.1.1.42). Catalysed by isocitrate dehydrogenase: PDUR_09835. Then: Oxalosuccinate <=> 2-Oxoglutarate + CO2 (R00268, EC 1.1.1.42). Catalysed by isocitrate dehydrogenase: PDUR_09835. Alternatively: Isocitrate + NADP+ <=> 2-Oxoglutarate + CO2 + NADPH + H+ (R00267, EC 1.1.1.42). Catalysed by isocitrate dehydrogenase: PDUR_09835.
(4) 2-Oxoglutarate + Enzyme N6-(lipoyl)lysine => [Dihydrolipoyllysine-residue succinyltransferase] S-succinyldihydrolipoyllysine. 2-Oxoglutarate + Thiamin diphosphate <=> 3-Carboxy-1-hydroxypropyl-ThPP + CO2 (R00621, EC 1.2.4.2). Catalysed by 2-oxoglutarate dehydrogenase E1 component: PDUR_01835. Then: 3-Carboxy-1-hydroxypropyl-ThPP + Enzyme N6-(lipoyl)lysine <=> [Dihydrolipoyllysine-residue succinyltransferase] S-succinyldihydrolipoyllysine + Thiamin diphosphate (R03316, EC 1.2.4.2). Catalysed by 2-oxoglutarate dehydrogenase E1 component: PDUR_01835. Alternatively: 2-Oxoglutarate + Enzyme N6-(lipoyl)lysine <=> [Dihydrolipoyllysine-residue succinyltransferase] S-succinyldihydrolipoyllysine + CO2 (R01700, EC 1.2.4.2). Catalysed by 2-oxoglutarate dehydrogenase E1 component: PDUR_01835.
(5) [Dihydrolipoyllysine-residue succinyltransferase] S-succinyldihydrolipoyllysine => Succinyl-CoA + Enzyme N6-(dihydrolipoyl)lysine. Succinyl-CoA + Enzyme N6-(dihydrolipoyl)lysine <=> CoA + [Dihydrolipoyllysine-residue succinyltransferase] S-succinyldihydrolipoyllysine (R02570, EC 2.3.1.61). Catalysed by 2-oxoglutarate dehydrogenase E2 component (dihydrolipoamide succinyltransferase): PDUR_01830.
(6) Enzyme N6-(dihydrolipoyl)lysine => Enzyme N6-(lipoyl)lysine. Enzyme N6-(dihydrolipoyl)lysine + NAD+ <=> Enzyme N6-(lipoyl)lysine + NADH + H+ (R07618, EC 1.8.1.4). Catalysed by dihydrolipoyl dehydrogenase: PDUR_15605, PDUR_17970, PDUR_22485.
(7) Succinyl-CoA <=> Succinate. ATP + Succinate + CoA <=> ADP + Orthophosphate + Succinyl-CoA (R00405, EC 6.2.1.5). Catalysed by succinyl-CoA synthetase alpha subunit: PDUR_16635; succinyl-CoA synthetase beta subunit: sucC (PDUR_16640).
(8) Succinate <=> Fumarate. Quinone + Succinate <=> Hydroquinone + Fumarate (R02164, EC 1.3.5.1). Catalysed by succinate dehydrogenase flavoprotein subunit: sdhA (PDUR_21920); succinate dehydrogenase iron-sulfur subunit: sdhB (PDUR_21915); succinate dehydrogenase cytochrome b subunit: PDUR_21925.
(9) Fumarate <=> (S)-Malate. (S)-Malate <=> Fumarate + H2O (R01082, EC 4.2.1.2). Catalysed by fumarate hydratase, class I: PDUR_09880; fumarate hydratase, class II: PDUR_08715.
(10) (S)-Malate => Oxaloacetate. (S)-Malate + Quinone <=> Oxaloacetate + Hydroquinone (R00361, EC 1.1.5.4). Catalysed by malate dehydrogenase (quinone): PDUR_27325.

## Formaldehyde assimilation, ribulose monophosphate pathway (module M00345, complete in this genome)
(1) D-Ribulose 5-phosphate + Formaldehyde <=> D-arabino-Hex-3-ulose 6-phosphate (R05338, EC 4.1.2.43). Catalysed by 3-hexulose-6-phosphate synthase: PDUR_01610, PDUR_26635.
(2) D-arabino-Hex-3-ulose 6-phosphate <=> D-Fructose 6-phosphate (R05339, EC 5.3.1.27). Catalysed by 6-phospho-3-hexuloisomerase: PDUR_01615, PDUR_26630.
(3) D-Fructose 6-phosphate => D-Fructose 1,6-bisphosphate. Reaction R00756 (PDUR_11035, PDUR_10475), as in step 3 of module M00001.
(4) D-Fructose 1,6-bisphosphate <=> D-Glyceraldehyde 3-phosphate. Reaction R01068 (PDUR_00610), as in step 4 of module M00001.

## Glycine cleavage system (module M00621, complete in this genome)
(1) Glycine + Lipoylprotein <=> [Protein]-S8-aminomethyldihydrolipoyllysine + CO2 (R03425, EC 1.4.4.2). Catalysed by glycine cleavage system P protein (glycine dehydrogenase) subunit 1: PDUR_25015; glycine cleavage system P protein (glycine dehydrogenase) subunit 2: PDUR_25020.
(2) [Protein]-S8-aminomethyldihydrolipoyllysine + Tetrahydrofolate <=> Dihydrolipoylprotein + 5,10-Methylenetetrahydrofolate + Ammonia (R04125, EC 2.1.2.10). Catalysed by glycine cleavage system T protein (aminomethyltransferase): PDUR_25010.
(3) Dihydrolipoylprotein => Lipoylprotein. Dihydrolipoylprotein + NAD+ <=> Lipoylprotein + NADH + H+ (R03815, EC 1.8.1.4). Catalysed by dihydrolipoyl dehydrogenase: PDUR_15605, PDUR_17970, PDUR_22485.
(4) From the substrate of step 2: Glycine + Tetrahydrofolate => Ammonia + 5,10-Methylenetetrahydrofolate. Glycine + Tetrahydrofolate + NAD+ <=> 5,10-Methylenetetrahydrofolate + Ammonia + CO2 + NADH + H+ (R01221, EC 1.4.1.27). Catalysed by glycine cleavage system P protein (glycine dehydrogenase) subunit 1: PDUR_25015; glycine cleavage system P protein (glycine dehydrogenase) subunit 2: PDUR_25020; dihydrolipoyl dehydrogenase: PDUR_15605, PDUR_17970, PDUR_22485; glycine cleavage system T protein (aminomethyltransferase): PDUR_25010; glycine cleavage system H protein: PDUR_25005.

## Serine biosynthesis, glycerate-3P => serine (module M00020, complete in this genome)
(1) 3-Phospho-D-glycerate => 3-Phosphonooxypyruvate. 3-Phospho-D-glycerate + NAD+ <=> 3-Phosphonooxypyruvate + NADH + H+ (R01513, EC 1.1.1.95). Catalysed by D-3-phosphoglycerate dehydrogenase / 2-oxoglutarate reductase: PDUR_17635.
(2) 3-Phosphonooxypyruvate => O-Phospho-L-serine. O-Phospho-L-serine + 2-Oxoglutarate <=> 3-Phosphonooxypyruvate + L-Glutamate (R04173, EC 2.6.1.52). Catalysed by phosphoserine aminotransferase: PDUR_09455.
(3) O-Phospho-L-serine => L-Serine. O-Phospho-L-serine + H2O <=> L-Serine + Orthophosphate (R00582, EC 3.1.3.3). Catalysed by phosphoserine phosphatase: PDUR_15715.

## Cysteine biosynthesis, serine => cysteine (module M00021, complete in this genome)
(1) L-Serine => O-Acetyl-L-serine. L-Serine + Acetyl-CoA <=> O-Acetyl-L-serine + CoA (R00586, EC 2.3.1.30). Catalysed by serine O-acetyltransferase: PDUR_03285, PDUR_24560.
(2) O-Acetyl-L-serine + Hydrogen sulfide => L-Cysteine. O-Acetyl-L-serine + Hydrogen sulfide <=> L-Cysteine + Acetate (R00897, EC 2.5.1.47). Catalysed by cysteine synthase: PDUR_00330, PDUR_07150, PDUR_12155, PDUR_13295.

## Phosphate acetyltransferase-acetate kinase pathway, acetyl-CoA => acetate (module M00579, complete in this genome)
(1) Acetyl-CoA <=> Acetyl phosphate. Acetyl-CoA + Orthophosphate <=> CoA + Acetyl phosphate (R00230, EC 2.3.1.8). Catalysed by putative phosphotransacetylase: PDUR_16140.
(2) Acetyl phosphate <=> Acetate. ATP + Acetate <=> ADP + Acetyl phosphate (R00315, EC 2.7.2.1). Catalysed by acetate kinase: PDUR_17235.

## Reductive pentose phosphate cycle (Calvin cycle) (module M00165, partly present)
(1) CO2 + D-Ribulose 1,5-bisphosphate => 3-Phospho-D-glycerate. Reaction R00024. No gene is listed for this step.
(2) 3-Phospho-D-glycerate <=> 3-Phospho-D-glyceroyl phosphate. Reaction R01512 (pgk), as in step 7 of module M00001.
(3) 3-Phospho-D-glyceroyl phosphate <=> D-Glyceraldehyde 3-phosphate. Reaction R01061 (PDUR_00920), as in step 6 of module M00001.
(4) D-Glyceraldehyde 3-phosphate <=> Glycerone phosphate. Reaction R01015 (tpiA), as in step 5 of module M00001.
(5) D-Glyceraldehyde 3-phosphate + Glycerone phosphate <=> D-Fructose 1,6-bisphosphate. Reaction R01068 (PDUR_00610), as in step 4 of module M00001.
(6) D-Fructose 1,6-bisphosphate => D-Fructose 6-phosphate. D-Fructose 1,6-bisphosphate + H2O <=> D-Fructose 6-phosphate + Orthophosphate (R00762, EC 3.1.3.11). Catalysed by fructose-1,6-bisphosphatase II: glpX (PDUR_06530).
(7) D-Fructose 6-phosphate + D-Glyceraldehyde 3-phosphate <=> D-Erythrose 4-phosphate + D-Xylulose 5-phosphate. Reaction R01067 (PDUR_07325), as in step 8 of module M00004.
(8) D-Erythrose 4-phosphate + Glycerone phosphate => Sedoheptulose 1,7-bisphosphate. Sedoheptulose 1,7-bisphosphate <=> Glycerone phosphate + D-Erythrose 4-phosphate (R01829, EC 4.1.2.13). Catalysed by fructose-bisphosphate aldolase, class II: PDUR_00610.
(9) From the product of step 7: D-Erythrose 4-phosphate + D-Fructose 6-phosphate <=> Sedoheptulose 7-phosphate + D-Glyceraldehyde 3-phosphate. Reaction R08575 (PDUR_12945), as in step 7 of module M00004.
(10) From the product of step 8: Sedoheptulose 1,7-bisphosphate => Sedoheptulose 7-phosphate. Reaction R01845. No gene is listed for this step.
(11) Sedoheptulose 7-phosphate + D-Glyceraldehyde 3-phosphate <=> D-Ribose 5-phosphate + D-Xylulose 5-phosphate. Reaction R01641 (PDUR_07325), as in step 6 of module M00004.
(12) D-Ribose 5-phosphate <=> D-Ribulose 5-phosphate. Reaction R01056 (PDUR_12965, PDUR_16885, PDUR_06935), as in step 5 of module M00004.
(13) From the product of step 11: D-Xylulose 5-phosphate <=> D-Ribulose 5-phosphate. Reaction R01529 (PDUR_12790), as in step 4 of module M00004.
(14) D-Ribulose 5-phosphate => D-Ribulose 1,5-bisphosphate. Reaction R01523. No gene is listed for this step.

## Reductive acetyl-CoA pathway (Wood-Ljungdahl pathway) (module M00377, partly present)
(1) CO2 <=> CO. CO + H2O + 2 Oxidized ferredoxin <=> CO2 + 2 Reduced ferredoxin + 2 H+ (R07157, EC 1.2.7.4). Catalysed by anaerobic carbon-monoxide dehydrogenase catalytic subunit: PDUR_14040.
(2) From the substrate of step 1: CO2 => Formate. CO2 + Hydrogen <=> Formate (R12754, EC 1.17.98.5). Catalysed by formate dehydrogenase (hydrogenase) / hydrogen-dependent carbon dioxide reductase: PDUR_13585; iron hydrogenase HydA2: PDUR_13595; FeS-containing electron transfer protein: PDUR_13590, PDUR_13600.
(3) Formate + Tetrahydrofolate => 10-Formyltetrahydrofolate. Tetrahydrofolate + Formate + ATP <=> ADP + Orthophosphate + 10-Formyltetrahydrofolate (R00943, EC 6.3.4.3). Catalysed by formate--tetrahydrofolate ligase: PDUR_25650.
(4) 10-Formyltetrahydrofolate => 5,10-Methenyltetrahydrofolate. 5,10-Methenyltetrahydrofolate + H2O <=> 10-Formyltetrahydrofolate + H+ (R01655, EC 3.5.4.9). Catalysed by methylenetetrahydrofolate dehydrogenase (NADP+) / methenyltetrahydrofolate cyclohydrolase: PDUR_18390.
(5) 5,10-Methenyltetrahydrofolate => 5,10-Methylenetetrahydrofolate. 5,10-Methylenetetrahydrofolate + NADP+ <=> 5,10-Methenyltetrahydrofolate + NADPH (R01220, EC 1.5.1.5). Catalysed by methylenetetrahydrofolate dehydrogenase (NADP+) / methenyltetrahydrofolate cyclohydrolase: PDUR_18390.
(6) 5,10-Methylenetetrahydrofolate => 5-Methyltetrahydrofolate. Reaction R07168. No gene is listed for this step.
(7) CO + 5-Methyltetrahydrofolate => Tetrahydrofolate + Acetyl-CoA. Reaction R02289 then R08433 or R10243. No gene is listed for this step.

## Semi-phosphorylative Entner-Doudoroff pathway, gluconate => glycerate-3P (module M00308, partly present)
(1) D-Gluconic acid => 2-Dehydro-3-deoxy-D-gluconate. Reaction R01538. No gene is listed for this step.
(2) 2-Dehydro-3-deoxy-D-gluconate => 2-Dehydro-3-deoxy-6-phospho-D-gluconate. ATP + 2-Dehydro-3-deoxy-D-gluconate <=> ADP + 2-Dehydro-3-deoxy-6-phospho-D-gluconate (R01541, EC 2.7.1.45). Catalysed by 2-dehydro-3-deoxygluconokinase: PDUR_01600, PDUR_20410, PDUR_26085.
(3) 2-Dehydro-3-deoxy-6-phospho-D-gluconate <=> D-Glyceraldehyde 3-phosphate + Pyruvate (R05605, EC 4.1.2.14). Catalysed by 2-dehydro-3-deoxyphosphogluconate aldolase / (4S)-4-hydroxy-2-oxoglutarate aldolase: PDUR_26065.
(4) D-Glyceraldehyde 3-phosphate <=> 3-Phospho-D-glyceroyl phosphate. Reaction R01061 (PDUR_00920), as in step 6 of module M00001.
(5) 3-Phospho-D-glyceroyl phosphate <=> 3-Phospho-D-glycerate. Reaction R01512 (pgk), as in step 7 of module M00001.

## C4-dicarboxylic acid cycle, NADP - malic enzyme type (module M00172, partly present)
(1) Phosphoenolpyruvate => Oxaloacetate. Orthophosphate + Oxaloacetate <=> H2O + Phosphoenolpyruvate + CO2 (R00345, EC 4.1.1.31). Catalysed by phosphoenolpyruvate carboxylase: PDUR_24035.
(2) Oxaloacetate <=> (S)-Malate. Reaction R00343. No gene is listed for this step.
(3) (S)-Malate <=> Pyruvate + CO2. Reaction R00216. No gene is listed for this step.
(4) Pyruvate => Phosphoenolpyruvate. ATP + Pyruvate + Orthophosphate <=> AMP + Phosphoenolpyruvate + Diphosphate (R00206, EC 2.7.9.1). Catalysed by pyruvate, orthophosphate dikinase: PDUR_06555.

## Further reactions
Acetyl-CoA => Malonyl-CoA. ATP + Acetyl-CoA + HCO3- <=> ADP + Orthophosphate + Malonyl-CoA (R00742, EC 6.4.1.2). Catalysed by acetyl-CoA carboxylase, biotin carboxylase subunit: PDUR_18415; acetyl-CoA carboxylase carboxyl transferase subunit alpha: PDUR_09805; acetyl-CoA carboxylase carboxyl transferase subunit beta: PDUR_09800; acetyl-CoA carboxylase biotin carboxyl carrier protein: PDUR_18420.
Acetyl-CoA <=> Pyruvate. 2 Reduced ferredoxin + Acetyl-CoA + CO2 + 2 H+ <=> 2 Oxidized ferredoxin + Pyruvate + CoA (R01196, EC 1.2.7.1). Catalysed by pyruvate ferredoxin oxidoreductase alpha subunit: PDUR_16010; pyruvate ferredoxin oxidoreductase gamma subunit: PDUR_16015.
Hydrogen peroxide => Oxygen. 2 Hydrogen peroxide <=> Oxygen + 2 H2O (R00009, EC 1.11.1.6). Catalysed by catalase: PDUR_05595.
Glyoxylate + L-Glutamate => 2-Oxoglutarate + Glycine. Glycine + 2-Oxoglutarate <=> Glyoxylate + L-Glutamate (R00372, EC 2.6.1.44). Catalysed by alanine-glyoxylate transaminase / (R)-3-amino-2-methylpropionate-pyruvate transaminase: PDUR_02235.
Glyoxylate => Glycine. L-Alanine + Glyoxylate <=> Pyruvate + Glycine (R00369, EC 2.6.1.44). Catalysed by alanine-glyoxylate transaminase / (R)-3-amino-2-methylpropionate-pyruvate transaminase: PDUR_02235.
Glycine => L-Serine. 5,10-Methylenetetrahydrofolate + Glycine + H2O <=> Tetrahydrofolate + L-Serine (R00945, EC 2.1.2.1). Catalysed by glycine hydroxymethyltransferase: PDUR_25485.
(S)-Malate <=> Pyruvate. (S)-Malate + NAD+ <=> Pyruvate + CO2 + NADH + H+ (R00214, EC 1.1.1.38). Catalysed by malate dehydrogenase (oxaloacetate-decarboxylating): PDUR_05195, PDUR_12415.
Acetate => Acetyl-CoA. ATP + Acetate + CoA <=> AMP + Diphosphate + Acetyl-CoA (R00235, EC 6.2.1.1). Catalysed by acetyl-CoA synthetase: PDUR_05205, PDUR_12565.
3-Oxopropanoate => Acetyl-CoA. 3-Oxopropanoate + CoA + NAD+ <=> Acetyl-CoA + CO2 + NADH + H+ (R00705, EC 1.2.1.18, 1.2.1.27). Catalysed by malonate-semialdehyde dehydrogenase (acetylating) / methylmalonate-semialdehyde dehydrogenase: PDUR_26255.
3-Oxopropanoate => Acetyl-CoA. 3-Oxopropanoate + CoA + NADP+ <=> Acetyl-CoA + CO2 + NADPH + H+ (R00706, EC 1.2.1.18). Catalysed by malonate-semialdehyde dehydrogenase (acetylating) / methylmalonate-semialdehyde dehydrogenase: PDUR_26255.
D-Ribose 5-phosphate <=> 5-Phospho-alpha-D-ribose 1-diphosphate. ATP + D-Ribose 5-phosphate <=> AMP + 5-Phospho-alpha-D-ribose 1-diphosphate (R01049, EC 2.7.6.1). Catalysed by ribose-phosphate pyrophosphokinase: PDUR_00190, PDUR_00835.
(Z)-But-2-ene-1,2,3-tricarboxylate <=> (2S,3R)-3-Hydroxybutane-1,2,3-tricarboxylate. (2S,3R)-3-Hydroxybutane-1,2,3-tricarboxylate <=> (Z)-But-2-ene-1,2,3-tricarboxylate + H2O (R04425, EC 4.2.1.99). Catalysed by aconitate hydratase A / 2-methylisocitrate dehydratase: PDUR_03290.
Pyruvate => Acetyl-CoA. Pyruvate + CoA + NAD+ <=> Acetyl-CoA + CO2 + NADH + H+ (R00209, EC 1.2.1.104). Catalysed by pyruvate dehydrogenase E1 component subunit alpha: PDUR_15620; pyruvate dehydrogenase E1 component subunit beta: PDUR_15615; dihydrolipoyl dehydrogenase: PDUR_15605, PDUR_17970, PDUR_22485; pyruvate dehydrogenase E2 component (dihydrolipoyllysine-residue acetyltransferase): PDUR_15610, PDUR_22490.
(S)-3-Hydroxybutanoyl-CoA <=> Acetoacetyl-CoA. (S)-3-Hydroxybutanoyl-CoA + NADP+ <=> Acetoacetyl-CoA + NADPH + H+ (R01976, EC 1.1.1.157). Catalysed by 3-hydroxybutyryl-CoA dehydrogenase: PDUR_17240.
D-Glyceraldehyde 3-phosphate => 3-Phospho-D-glycerate. D-Glyceraldehyde 3-phosphate + NADP+ + H2O <=> 3-Phospho-D-glycerate + NADPH + H+ (R01058, EC 1.2.1.9). Catalysed by glyceraldehyde-3-phosphate dehydrogenase (NADP+): PDUR_05035.
2-Oxoglutarate => Succinyl-CoA. 2-Oxoglutarate + CoA + NAD+ <=> Succinyl-CoA + CO2 + NADH + H+ (R08549, EC 1.2.1.105). Catalysed by 2-oxoglutarate dehydrogenase E1 component: PDUR_01835; dihydrolipoyl dehydrogenase: PDUR_15605, PDUR_17970, PDUR_22485; 2-oxoglutarate dehydrogenase E2 component (dihydrolipoamide succinyltransferase): PDUR_01830.
alpha-D-Glucose 6-phosphate <=> beta-D-Fructose 6-phosphate (R02740, EC 5.3.1.9). Catalysed by glucose-6-phosphate isomerase: PDUR_07350.
L-Serine => Ammonia + Pyruvate. L-Serine <=> Pyruvate + Ammonia (R00220, EC 4.3.1.17, 4.3.1.19). Catalysed by L-serine dehydratase: PDUR_02080; threonine dehydratase: PDUR_03655.
D-Gluconic acid => 6-Phospho-D-gluconate. ATP + D-Gluconic acid <=> ADP + 6-Phospho-D-gluconate (R01737, EC 2.7.1.12). Catalysed by gluconokinase: PDUR_00765.

## Modules complete in this genome
Serine biosynthesis, glycerate-3P => serine (M00020)
Cysteine biosynthesis, serine => cysteine (M00021)
Formaldehyde assimilation, ribulose monophosphate pathway (M00345)
Citrate cycle, first carbon oxidation, oxaloacetate => 2-oxoglutarate (M00010)
Citrate cycle, second carbon oxidation, 2-oxoglutarate => oxaloacetate (M00011)
Glycolysis, core module involving three-carbon compounds (M00002)
Pentose phosphate pathway (Pentose phosphate cycle) (M00004)
PRPP biosynthesis, ribose-5P => PRPP (M00005)
Pentose phosphate pathway, oxidative phase, glucose-6P => ribulose-5P (M00006)
Glycolysis (Embden-Meyerhof pathway), glucose => pyruvate (M00001)
Pentose phosphate pathway, non-oxidative phase, fructose-6P => ribose-5P (M00007)
Citrate cycle (TCA cycle, Krebs cycle) (M00009)
Glycine cleavage system (M00621)
Phosphate acetyltransferase-acetate kinase pathway, acetyl-CoA => acetate (M00579)
Pentose phosphate pathway, archaea, fructose-6P => ribose-5P (M00580)
Pyruvate oxidation, pyruvate => acetyl-CoA (M00307)
